# D-Amino acid metabolism - Psychrobacter sp. P11G5
KEGG pathway psyg00470
Organism: Psychrobacter sp. P11G5 (Prokaryotes > Bacteria > other Gammaproteobacteria > Psychrobacter)
Genes are placed on KEGG's reference pathway by orthology. The organism may not use every step.
Class: Metabolism > Metabolism of other amino acids

## Hydroxyproline degradation, trans-4-hydroxy-L-proline => 2-oxoglutarate (module M00948, partly present)
1) Hydroxyproline <=> cis-4-Hydroxy-D-proline (R03296, EC 5.1.1.8). Catalysed by 4-hydroxyproline epimerase: AK825_06765.
2) cis-4-Hydroxy-D-proline => 1-Pyrroline-4-hydroxy-2-carboxylate. cis-4-Hydroxy-D-proline + Acceptor <=> 1-Pyrroline-4-hydroxy-2-carboxylate + Reduced acceptor (R11428, EC 1.5.99.-). Catalysed by D-hydroxyproline dehydrogenase: AK825_06760.
3) 1-Pyrroline-4-hydroxy-2-carboxylate => 2,5-Dioxopentanoate. Reaction R02280. No gene is listed for this step.
4) 2,5-Dioxopentanoate => 2-Oxoglutarate. Reaction R00264. No gene is listed for this step.

## Further reactions
- L-Arginine <=> D-Arginine (R00567, EC 5.1.1.10). Catalysed by amino-acid racemase: AK825_00110.
- L-Alanine <=> D-Alanine (R00401, EC 5.1.1.1). Catalysed by alanine racemase: AK825_06120.
- D-Alanine => D-Alanyl-D-alanine. ATP + 2 D-Alanine <=> ADP + Orthophosphate + D-Alanyl-D-alanine (R01150, EC 6.3.2.4). Catalysed by D-alanine-D-alanine ligase: AK825_11595.
- L-Glutamine <=> D-Glutamine (R00579, EC 5.1.1.10). Catalysed by amino-acid racemase: AK825_00110.
- D-Glutamate => UDP-N-acetylmuramoyl-L-alanyl-D-glutamate. ATP + UDP-N-acetylmuramoyl-L-alanine + D-Glutamate <=> ADP + Orthophosphate + UDP-N-acetylmuramoyl-L-alanyl-D-glutamate (R02783, EC 6.3.2.9). Catalysed by UDP-N-acetylmuramoylalanine--D-glutamate ligase: murD (AK825_13270).
- L-Glutamate <=> D-Glutamate (R00260, EC 5.1.1.3). Catalysed by glutamate racemase: AK825_12785.
- L-Serine <=> D-Serine (R00589, EC 5.1.1.10). Catalysed by amino-acid racemase: AK825_00110.
- L-Ornithine <=> D-Ornithine (R00672, EC 5.1.1.10). Catalysed by amino-acid racemase: AK825_00110.
- D-Phenylalanine => Phenylpyruvate. D-Phenylalanine + H2O + Quinone <=> Phenylpyruvate + Ammonia + Hydroquinone (R01374, EC 1.4.5.1). Catalysed by D-amino-acid dehydrogenase: AK825_00945.
- L-Cysteine <=> D-Cysteine (R00903, EC 5.1.1.10). Catalysed by amino-acid racemase: AK825_00110.
- LL-2,6-Diaminoheptanedioate <=> meso-2,6-Diaminoheptanedioate (R02735, EC 5.1.1.7). Catalysed by diaminopimelate epimerase: AK825_01315.
- meso-2,6-Diaminoheptanedioate => L-Lysine. meso-2,6-Diaminoheptanedioate <=> L-Lysine + CO2 (R00451, EC 4.1.1.20). Catalysed by diaminopimelate decarboxylase: AK825_01310.
- L-Lysine <=> D-Lysine (R00460, EC 5.1.1.10). Catalysed by amino-acid racemase: AK825_00110.
